One subsystem of SRR9206125.asm1 (Gibbons-Lab/2021_microbiome_course_data), a genome-scale metabolic model of an organism or community that the file does not name: 7 reactions and 4 genes.
The model file names no subsystems; reactions are grouped by the subsystem or pathway that their identifiers have in BiGG, VMH, KEGG or MetaCyc, so a group may be only a fragment of its pathway.

1. Transport by Glut-5 Transporter into Extracellular Space
   D-Glucarate [extracellular space] <-> D-Glucarate [cytosol]

2. Glycerophosphodiester phosphodiesterase (Glycerophosphocholine)
   Sn-Glycero-3-phosphocholine + H2O -> Choline + Glycerol 3-phosphate + H+  (extracellular space)
   Genes: k141_0_168 or k141_70_16

3. Glycerophosphodiester phosphodiesterase (Glycerophosphoethanolamine)
   Glycerophosphoglycerol + H2O -> Glycerol 3-phosphate + Glycerol + H+  (extracellular space)
   Genes: k141_0_168 or k141_70_16

4. Glycerophosphodiester phosphodiesterase (Glycerophosphoserine)
   Glycerophosphoserine + H2O -> Glycerol 3-phosphate + H+ + L-Serine  (extracellular space)
   Genes: k141_0_168 or k141_70_16

5. Glycerophosphodiester phosphodiesterase (Glycerophosphoglycerol)
   Glycerophosphoglycerol [extracellular space] + H2O [cytosol] -> Glycerol 3-phosphate [cytosol] + Glycerol [cytosol] + H+ [cytosol]
   Genes: k141_0_168 or k141_70_16

6. Glycerol kinase (reversible)
   ATP + Glycerol -> ADP + Glycerol 3-phosphate + H+  (cytosol)
   Genes: k141_70_76

7. NAD diphosphatase, peroxisomal
   H2O + NAD+ <-> AMP + NMN + 2 H+  (cytosol)
   Genes: k141_14_108

Subsystem: Lipid Metabolism